Fatty acid oxidation in Holdemania filiformis
Subsystem of Holdemania_filiformis_VPI_J1_31B_1_DSM_12042 (opencobra/cobratoolbox), a genome-scale metabolic model of Holdemania filiformis. It holds 11 reactions and 2 genes.

1. fatty-acid--CoA ligase (tetradecanoate)
   CoA + ATP + tetradecanoate (n-C14:0) <=> AMP + Diphosphate + Tetradecanoyl-CoA (n-C14:0CoA)  (cytosol)
   Genes: 545696.5.peg.1777 or 545696.5.peg.1780

2. fatty-acid--CoA ligase (hexadecanoate), EC 6.2.1.3
   CoA + ATP + Hexadecanoate (n-C16:0) <=> AMP + Diphosphate + Palmitoyl-CoA (n-C16:0CoA)  (cytosol)
   Genes: 545696.5.peg.1777 or 545696.5.peg.1780

3. fatty-acid--CoA ligase (hexadecenoate)
   CoA + ATP + Hexadecenoate (n-C16:1) <=> AMP + Diphosphate + Hexadecenoyl-CoA (n-C16:1CoA)  (cytosol)
   Genes: 545696.5.peg.1777 or 545696.5.peg.1780

4. fatty-acid--CoA ligase (octadecanoate), EC 6.2.1.3
   CoA + ATP + octadecanoate (n-C18:0) <=> AMP + Diphosphate + Stearoyl-CoA (n-C18:0CoA)  (cytosol)
   Genes: 545696.5.peg.1777 or 545696.5.peg.1780

5. fatty-acid--CoA ligase (octadecenoate)
   CoA + ATP + octadecenoate (n-C18:1) <=> AMP + Diphosphate + Octadecenoyl-CoA (n-C18:1CoA)  (cytosol)
   Genes: 545696.5.peg.1777 or 545696.5.peg.1780

6. fatty-acid--CoA ligase (ANTEISO15)
   CoA + ATP + Fatty acid (Anteiso-C15:0) <=> AMP + Diphosphate + fa4coa,Anteiso-C15:0 CoA Anteisopentadecanoyl-CoA  (cytosol)
   Genes: 545696.5.peg.1777 or 545696.5.peg.1780

7. fatty-acid--CoA ligase (ANTEISO17)
   CoA + ATP + Fatty acid (Anteiso-C17:0) <=> AMP + Diphosphate + fa12coa,Anteiso-C17:0 CoA Anteisoheptadecanoyl-CoA  (cytosol)
   Genes: 545696.5.peg.1777 or 545696.5.peg.1780

8. fatty-acid--CoA ligase (ISO14)
   CoA + ATP + Fatty acid (Iso-C14:0) <=> AMP + Diphosphate + fa1coa,Iso-C14:0 CoA Isotetradecanoyl-CoA  (cytosol)
   Genes: 545696.5.peg.1777 or 545696.5.peg.1780

9. fatty-acid--CoA ligase (ISO15)
   CoA + ATP + Fatty acid (Iso-C15:0) <=> AMP + Diphosphate + fa3coa,Iso-C15:0 CoA Isopentadecanoyl-CoA  (cytosol)
   Genes: 545696.5.peg.1777 or 545696.5.peg.1780

10. fatty-acid--CoA ligase (ISO16)
   CoA + ATP + Fatty acid (iso-C16:0) <=> AMP + Diphosphate + fa6coa,Iso-C16:0 CoA Isohexadecanoyl-CoA  (cytosol)
   Genes: 545696.5.peg.1777 or 545696.5.peg.1780

11. fatty-acid--CoA ligase (ISO17)
   CoA + ATP + Fatty acid (Iso-C17:0) <=> AMP + Diphosphate + fa11coa, Iso-C17:0 CoA Isoheptadecanoyl-CoA  (cytosol)
   Genes: 545696.5.peg.1777 or 545696.5.peg.1780

Genes: 545696.5.peg.1777, 545696.5.peg.1780